Purine synthesis in [Ruminococcus] torques ATCC 27756
Subsystem of Ruminococcus torques ATCC 27756 (Venkateshwaran-32/microbiome_butyrate_production_research-), a genome-scale metabolic model of [Ruminococcus] torques ATCC 27756. It holds 11 reactions and 11 genes.

- N6-(1,2-Dicarboxyethyl)-AMP <=> AMP + Fumarate in the cytoplasm. adenylsuccinate lyase (EC 4.3.2.2), encoded by 411460.6.peg.1378.
- (S)-2-[5-Amino-1-(5-phospho-D-ribosyl)imidazole-4-carboxamido]succinate <=> 5-Amino-1-(5-Phospho-D-ribosyl)imidazole-4-carboxamide + Fumarate in the cytoplasm. adenylosuccinate lyase (EC 4.3.2.2), encoded by 411460.6.peg.1378.
- 10-Formyltetrahydrofolate + 5-Amino-1-(5-Phospho-D-ribosyl)imidazole-4-carboxamide <=> 5-Formamido-1-(5-phospho-D-ribosyl)imidazole-4-carboxamide + 5,6,7,8-Tetrahydrofolate in the cytoplasm. Phosphoribosylaminoimidazolecarboxamide Formyltransferase (EC 2.1.2.3), encoded by 411460.6.peg.1998.
- H2O + IMP <=> 5-Formamido-1-(5-phospho-D-ribosyl)imidazole-4-carboxamide in the cytoplasm. IMP Cyclohydrolase (EC 2.1.2.3, 3.5.4.10), encoded by 411460.6.peg.1999.
- L-glutamine + H2O + 5-Phospho-alpha-D-ribose 1-diphosphate => L-glutamate(1-) + Diphosphate + 5-Phospho-beta-D-ribosylamine in the cytoplasm. Glutamine Phosphoribosyldiphosphate Amidotransferase (EC 2.4.2.14), encoded by 411460.6.peg.406 or 411460.6.peg.720.
- ATP + Glycine + 5-Phospho-beta-D-ribosylamine => ADP + N1-(5-Phospho-D-ribosyl)glycinamide + H+ + phosphate in the cytoplasm. phosphoribosylglycinamide synthetase (EC 6.3.4.13), encoded by 411460.6.peg.1571.
- 10-Formyltetrahydrofolate + N1-(5-Phospho-D-ribosyl)glycinamide => N2-Formyl-N1-(5-phospho-D-ribosyl)glycinamide + H+ + 5,6,7,8-Tetrahydrofolate in the cytoplasm. phosphoribosylglycinamide formyltransferase, irreversible (EC 2.1.2.2), encoded by 411460.6.peg.1572.
- ATP + N2-Formyl-N1-(5-phospho-D-ribosyl)glycinamide + L-glutamine + H2O => ADP + 2-(Formamido)-N1-(5-phospho-D-ribosyl)acetamidine + L-glutamate(1-) + H+ + phosphate in the cytoplasm. Phosphoribosylformylglycinamidine Synthase (EC 6.3.5.3), encoded by 411460.6.peg.840.
- ATP + 2-(Formamido)-N1-(5-phospho-D-ribosyl)acetamidine => ADP + 5-amino-1-(5-phospho-D-ribosyl)imidazole + 2 H+ + phosphate in the cytoplasm. phosphoribosylaminoimidazole synthase (EC 6.3.3.1), encoded by 411460.6.peg.1573.
- 5-amino-1-(5-phospho-D-ribosyl)imidazole + ATP + Bicarbonate => 5-amino-1-(5-phospho-D-ribosyl)imidazole-4-carboxylate + ADP + H+ + phosphate in the cytoplasm. Phosphoribosylaminoimidazole carboxylase (EC 4.1.1.21), encoded by 411460.6.peg.1574.
- 5-amino-1-(5-phospho-D-ribosyl)imidazole-4-carboxylate + L-aspartate(1-) + ATP => (S)-2-[5-Amino-1-(5-phospho-D-ribosyl)imidazole-4-carboxamido]succinate + ADP + H+ + phosphate in the cytoplasm. phosphoribosylaminoimidazolesuccinocarboxamide synthase (EC 6.3.2.6), encoded by 411460.6.peg.1379.